iPS189_v4 (Waschina/gapseqEval): Exchange and demand reactions
Organism: Mycoplasmoides genitalium G37
36 reactions.

Boundary reactions, cytoplasm, leaves the system: N5-Methyl-L-glutamine; Phosphatidylglycerophosphate.
Boundary reactions, extracellular, both ways: Acyl-CoA; L-alanyl-L-aspartate; ala-L-gln-L; ala-L-glu-L; Alanylhistidine; N-L-Alanyl-L-leucine; N-L-alanyl-L-threonine; L-Arginine; L-Asparagine; dGTP; D-Glucose; L-Glutamate; glycyl-L-asparagine; N-glycyl-L-aspartic acid; L-Glycylglutamine; glycyl-L-glutamic acid; N-Glycyl-L-methionine; L-Proline, 1-glycyl-; L-Histidine; L-Isoleucine; L-alanylglycine; L-Lactate; L-Leucine; L-Lysine; met-L-ala-L; L-Methionine; L-Ornithine; L-Phenylalanine; L-Proline; D-Ribose; L-Serine; L-Tryptophan; L-Tyrosine; L-Valine.